One subsystem of KBase model GCF_000020725.1, a genome-scale metabolic model of Citrifermentans bemidjiense Bem: 10 reactions and 14 genes.
The model file names no subsystems; reactions are grouped by the subsystem or pathway that their identifiers have in BiGG, VMH, KEGG or MetaCyc, so a group may be only a fragment of its pathway.

1. CDPglucose 4,6-hydro-lyase, EC 4.2.1.45
   CDP-glucose -> H2O + CDP-4-dehydro-6-deoxy-D-glucose  (cytosol)
   Genes: GBEM_RS04260
   KEGG R02426

2. UDP-N-acetylmuramate:NADP+ oxidoreductase, EC 1.1.1.158, 1.3.1.98
   NADP + UDP-MurNAc <-> NADPH + H+ + UDP-N-acetylglucosamine enolpyruvate  (cytosol)
   Genes: GBEM_RS02435 and GBEM_RS15880
   KEGG R03192

3. Phosphoenolpyruvate:UDP-N-acetyl-D-glucosamine 1-carboxyvinyl-transferase, EC 2.5.1.7
   UDP-N-acetylglucosamine + Phosphoenolpyruvate <-> Phosphate + UDP-N-acetylglucosamine enolpyruvate  (cytosol)
   Genes: GBEM_RS18500
   KEGG R00660

4. Acetyl-CoA:D-glucosamine-1-phosphate N-acetyltransferase, EC 2.3.1.157
   Acetyl-CoA + D-Glucosamine1-phosphate -> CoA + H+ + N-Acetyl-D-glucosamine1-phosphate  (cytosol)
   Genes: GBEM_RS05355 and GBEM_RS00450
   KEGG R05332

5. UTP:N-acetyl-alpha-D-glucosamine-1-phosphate uridylyltransferase, EC 2.7.7.23
   UTP + N-Acetyl-D-glucosamine1-phosphate <-> PPi + UDP-N-acetylglucosamine  (cytosol)
   Genes: GBEM_RS05355 and GBEM_RS00450
   KEGG R00416

6. UDP-N-acetyl-D-glucosamine 2-epimerase, EC 3.2.1.183, 5.1.3.14
   H2O + UDP-N-acetylglucosamine -> UDP + N-Acetyl-D-mannosamine  (cytosol)
   Genes: GBEM_RS11905 and GBEM_RS08155
   KEGG R00414

7. phosphoenolpyruvate:N-acetyl-D-mannosamine C-(1-carboxyvinyl)transferase (phosphate-hydrolysing, 2-carboxy-2-oxoethyl-forming), EC 2.5.1.56, 4.1.3.19
   H2O + Phosphoenolpyruvate + N-Acetyl-D-mannosamine -> Phosphate + Neu5Ac  (cytosol)
   Genes: GBEM_RS18600
   KEGG R01804

8. UDP-N-acetyl-D-glucosamine 4-epimerase, EC 5.1.3.2, 5.1.3.7
   UDP-N-acetylglucosamine <-> UDP-N-acetyl-D-galactosamine  (cytosol)
   Genes: GBEM_RS18595 and GBEM_RS08165 and GBEM_RS18580 and GBEM_RS16050
   KEGG R00418

9. UDP-N-acetyl-D-glucosamine 2-epimerase, EC 5.1.3.14
   UDP-N-acetylglucosamine <-> UDP-N-acetyl-D-mannosamine  (cytosol)
   Genes: GBEM_RS11905 and GBEM_RS08155
   KEGG R00420

10. D-Glucosamine 1-phosphate 1,6-phosphomutase, EC 5.4.2.10
   D-Glucosamine1-phosphate <-> D-Glucosamine phosphate  (cytosol)
   Genes: GBEM_RS13160
   KEGG R02060

Genes: GBEM_RS04260, GBEM_RS11905, GBEM_RS08155, GBEM_RS18595, GBEM_RS08165, GBEM_RS18580, GBEM_RS16050, GBEM_RS18600, GBEM_RS02435, GBEM_RS15880, GBEM_RS18500, GBEM_RS05355, GBEM_RS00450, GBEM_RS13160

Subsystem: Amino sugar and nucleotide sugar metabolism